Cardiolipin Biosynthesis CL(18:0/20:3(11Z,14Z,17Z)/22:6(4Z,7Z,10Z,13Z,16Z,19Z)/20:3(11Z,14Z,17Z)) (SMP0248079)

Organism: Homo sapiens
Category: Metabolic

Description:
Cardiolipin (CL) is an important component of the inner mitochondrial membrane where it constitutes about 20% of the total lipid composition. It is essential for the optimal function of numerous enzymes that are involved in mitochondrial energy metabolism (Wikipedia). Cardiolipin biosynthesis occurs mainly in the mitochondria, but there also exists an alternative synthesis route for CDP-diacylglycerol that takes place in the endoplasmic reticulum. This second route may supplement this pathway. All membrane-localized enzymes are coloured dark green in the image. First, dihydroxyacetone phosphate (or glycerone phosphate) from glycolysis is used by the cytosolic enzyme glycerol-3-phosphate dehydrogenase [NAD(+)] to synthesize sn-glycerol 3-phosphate. Second, the mitochondrial outer membrane enzyme glycerol-3-phosphate acyltransferase esterifies an acyl-group to the sn-1 position of sn-glycerol 3-phosphate to form 1-acyl-sn-glycerol 3-phosphate (lysophosphatidic acid or LPA). Third, the enzyme 1-acyl-sn-glycerol-3-phosphate acyltransferase converts LPA into phosphatidic acid (PA or 1,2-diacyl-sn-glycerol 3-phosphate) by esterifying an acyl-group to the sn-2 position of the glycerol backbone. PA is then transferred to the inner mitochondrial membrane to continue cardiolipin synthesis. Fourth, magnesium-dependent phosphatidate cytidylyltransferase catalyzes the conversion of PA into CDP-diacylglycerol. Fifth, CDP-diacylglycerol--glycerol-3-phosphate 3-phosphatidyltransferase synthesizes phosphatidylglycerophosphate (PGP). Sixth, phosphatidylglycerophosphatase and protein-tyrosine phosphatase dephosphorylates PGP to form phosphatidylglycerol (PG). Last, cardiolipin synthase catalyzes the synthesis of cardiolipin by transferring a phosphatidyl group from a second CDP-diacylglycerol to PG. It requires a divalent metal cation cofactor.

Proteins:
Glycerol-3-phosphate dehydrogenase [NAD(+)], cytoplasmic (GPD1, P21695); 1-Acyl-sn-glycerol-3-phosphate acyltransferase epsilon (AGPAT5, Q9NUQ2); Phosphatidate cytidylyltransferase 2 (CDS2, O95674); CDP-diacylglycerol--glycerol-3-phosphate 3-phosphatidyltransferase, mitochondrial (PGS1, Q32NB8); Phosphatidylglycerophosphatase and protein-tyrosine phosphatase 1 (PTPMT1, Q8WUK0); Cardiolipin synthase (CRLS1, Q9UJA2); Glycerol-3-phosphate acyltransferase

Genes in the diagram:
GPAM

Metabolites:
Coenzyme A; Cytidine monophosphate; Cytidine triphosphate; Dihydroxyacetone phosphate; Eicosatrienoyl-CoA; Glycerol 3-phosphate; Heptadecanoyl-CoA; Hydrogen Ion; LysoPA(18:0/0:0); NAD; NADH; PG(16:0/16:0); Phosphate; Pyrophosphate; Water

Reactions among these elements:
1. Dihydroxyacetone phosphate + NADH => Glycerol 3-phosphate + NAD; catalyst: Glycerol-3-phosphate dehydrogenase [NAD(+)], cytoplasmic (GPD1)

References:
PMID 16678169, PMID 21173190, PMID 22409430, PMID 16460752, PMID 24549054, PMID 7772607, PMID 14702039, PMID 17974005